28127.0 (lanl/friendlyNets): Histidine metabolism
Organism: Hoylesella buccalis
5 reactions and 5 genes.
The model file names no subsystems; reactions are grouped by the subsystem or pathway that their identifiers have in BiGG, VMH, KEGG or MetaCyc, so a group may be only a fragment of its pathway.

1. 5-Amino-2-oxopentanoate:2-oxoglutarate aminotransferase (rxn02320_c0), EC 2.6.1.9
   2-Oxoglutarate + L-histidinol-phosphate <-> imidazole acetol-phosphate + L-Glutamate  (cytosol)
   Genes: UEA64288.1

2. 5-Formiminotetrahydrofolate:L-glutamate N-formiminotransferase (rxn01641_c0), EC 2.1.2.5
   L-Glutamate + 5-Formiminotetrahydrofolate <-> Tetrahydrofolate + N-Formimino-L-glutamate  (cytosol)
   Genes: UEA62614.1 or UEA62614.1

3. L-histidine ammonia-lyase (urocanate-forming) (rxn00867_c0), EC 4.3.1.3
   L-Histidine -> Urocanate + NH3  (cytosol)
   Genes: UEA62616.1

4. 4,5-Dihydro-4-oxo-5-imidazolepropanoate hydro-lyase (rxn02085_c0), EC 4.2.1.49
   H+ + 4-Imidazolone-5-propanoate <-> H2O + Urocanate  (cytosol)
   Genes: UEA62615.1

5. 4-imidazolone-5-propanoate amidohydrolase (rxn01642_c0), EC 3.5.2.7
   4-Imidazolone-5-propanoate + H2O + H+ -> N-Formimino-L-glutamate  (cytosol)
   Genes: UEA62617.1